# Cardiolipin Biosynthesis CL(15:1(11Z)/15:1(9Z)/18:0/24:1(9Z)) (SMP0011131, PW011989)

Organism: Saccharomyces cerevisiae
Category: Metabolic

## Summary
The biosynthesis of cardiolipin (CL) begins in the endoplasmic reticulum. Glycerone phosphate interacts with an NADPH resulting in the release of NADP and glycerol 3-phosphate. Glycerol 3-phosphate reacts with glycerol-3-phosphate O-acyltransferase resulting in the release of 1-acyl-sn-glycerol 3-phosphate (lysophosphatidic acid or LysoPA). The resulting compound reacts with an acyl-CoA via lysophosphatidate acyltransferase, resulting in the release of a phosphatidic acid (PA or 1,2-diacyl-sn-glycerol 3-phosphate). Phosphatidic acid is transported to the mitochondrial outer membrane. Once in, it gets transported into the mitochondrial inner membrane. The phosphatidic acid reacts with cytidine triphosphate through a phosphatidate cytidyltransferase resulting in the release of a CDP-diacylglycerol (CDP-DG). The resulting compound reacts with a glycerol 3-phosphate through a CDP-diacylglycerol-glycerol-3-phosphate 3-phosphatidyltransferase resulting in the release of cytidine monophosphate and phosphatidylglycerophosphate (PGP). PGP reacts with phosphatidylglycerophosphatase GEP4 resulting in the release of phosphatidylglycerol (PG). PG reacts with a CDP-DG through a cardiolipin synthase resulting in the release of CL and cytidine monophosphate. Cardiolipin remodelling begins with the removal of an acyl chain to form 1-monolysocardiolipin (1-MLCL) via the lipase Cld1p. This is followed by the enzyme Taz1p transferring an acyl chain from a phospholipid (e.g. phosphatidylcholine) to reform cardiolipin.

## Steps
1. Hydrogen Ion + Glycerone phosphate + NADPH => NADP + Glycerol 3-phosphate
2. (2E)-Hexadecenoyl-CoA + Glycerol 3-phosphate => Coenzyme A + 1-palmitoylglycerol 3-phosphate; catalysed by Glycerol-3-phosphate O-acyltransferase (GPT2, SCT1)
3. Palmityl-CoA + 1-palmitoylglycerol 3-phosphate => Coenzyme A + PA(15:1(11Z)/15:1(9Z)); catalysed by oleoyl-CoA: lysophosphatidate acyltransferase (LOA1, ALE1, TGL4, SLC1, TGL5)
4. Transport: PA(15:1(11Z)/15:1(9Z)) [Endoplasmic Reticulum] => PA(15:1(11Z)/15:1(9Z)) [Mitochondrial Outer Membrane]; transporter: ERMES COMPLEX (MMM1, MDM12, MDM10, MDM34)
5. Transport: PA(15:1(11Z)/15:1(9Z)) [Mitochondrial Outer Membrane] => PA(15:1(11Z)/15:1(9Z)) [Inner Membrane]; transporter: Ups1/Mdm35p heterodimer (UPS1, MDM35)
6. Cytidine triphosphate + PA(15:1(11Z)/15:1(9Z)) + Hydrogen Ion => CDP-DG(15:1(11Z)/15:1(9Z)) + Pyrophosphate; catalysed by Phosphatidate cytidylyltransferase (CDS1, TAM41); EC 2.7.7.41
7. CDP-DG(15:1(11Z)/15:1(9Z)) + Glycerol 3-phosphate => Cytidine monophosphate + Hydrogen Ion + PGP(15:1(11Z)/15:1(9Z)); catalysed by CDP-diacylglycerol--glycerol-3-phosphate 3-phosphatidyltransferase (PGS1); EC 2.7.8.5
8. Water + PGP(15:1(11Z)/15:1(9Z)) => PG(15:1(11Z)/15:1(9Z)) + Phosphate; catalysed by Phosphatidylglycerophosphatase GEP4, mitochondrial (GEP4); EC 3.1.3.27
9. PG(15:1(11Z)/15:1(9Z)) + CDP-DG(18:0/24:1(9Z)) => Cytidine monophosphate + Hydrogen Ion + CL(15:1(11Z)/15:1(9Z)/18:0/24:1(9Z)); catalysed by Cardiolipin synthase (CMP-forming) (CRD1); EC 2.7.8.41
10. CL(15:1(11Z)/15:1(9Z)/18:0/24:1(9Z)) => CL(15:1(11Z)/15:1(9Z)/18:0/24:1(9Z)) (the change is not specified)
11. CL(15:1(11Z)/15:1(9Z)/18:0/24:1(9Z)) => 1-MLCL(0:0/16:0/16:0/16:0); catalysed by lipase Cldp1 (CENPK1137D_3078)
12. 1-MLCL(0:0/16:0/16:0/16:0) => 2-MLCL(16:0/16:0/16:0/0:0)
13. 2-MLCL(16:0/16:0/16:0/0:0) => 2-MLCL(16:0/16:0/16:0/0:0) (the change is not specified)
14. 2-MLCL(16:0/16:0/16:0/0:0) => CL(15:1(11Z)/15:1(9Z)/18:0/24:1(9Z)); catalysed by transacylase Taz1p (CENPK1137D_1833)

## Proteins
Glycerol-3-phosphate O-acyltransferase 2 (GPT2, P36148); Glycerol-3-phosphate O-acyltransferase 1 (SCT1, P32784); acyl-CoA:lyso-phospholipid acyltransferase (ALE1, Q08548); Probable 1-acyl-sn-glycerol-3-phosphate acyltransferase (SLC1, P33333); Lipase 4 (TGL4, P36165); Lysophosphatidic acid:oleoyl-CoA acyltransferase 1 (LOA1, Q06508); Lipase 5 (TGL5, Q12043); CDP-diacylglycerol--glycerol-3-phosphate 3-phosphatidyltransferase (PGS1, P25578); Phosphatidate cytidylyltransferase, mitochondrial (TAM41, P53230); Phosphatidylglycerophosphatase GEP4, mitochondrial (GEP4, P38812); Protein UPS1, mitochondrial (UPS1, Q05776); Mitochondrial distribution and morphology protein 34 (MDM34, P53083); Phosphatidate cytidylyltransferase (CDS1, P38221); Mitochondrial distribution and morphology protein 35 (MDM35, O60200); Maintenance of mitochondrial morphology protein 1 (MMM1, P41800); Mitochondrial distribution and morphology protein 10 (MDM10, P18409); Mitochondrial distribution and morphology protein 12 (MDM12, Q92328); Cardiolipin synthase (CMP-forming) (CRD1, Q07560); lipase Cldp1 (CENPK1137D_3078, N1P9W4); transacylase Taz1p (CENPK1137D_1833, N1NWI7)

## Metabolites
(2E)-Hexadecenoyl-CoA; 1-MLCL(0:0/16:0/16:0/16:0); 1-palmitoylglycerol 3-phosphate; 2-MLCL(16:0/16:0/16:0/0:0); CDP-DG(15:1(11Z)/15:1(9Z)); CDP-DG(18:0/24:1(9Z)); CL(15:1(11Z)/15:1(9Z)/18:0/24:1(9Z)); Coenzyme A; Cytidine monophosphate; Cytidine triphosphate; Glycerol 3-phosphate; Glycerone phosphate; Hydrogen Ion; NADP; NADPH; PA(15:1(11Z)/15:1(9Z)); PG(15:1(11Z)/15:1(9Z)); PGP(15:1(11Z)/15:1(9Z)); Palmityl-CoA; Phosphate; Pyrophosphate; Water